One subsystem of Path2Models BMID000000141534, a genome-scale metabolic model of Desulfobulbus propionicus (strain ATCC 33891 / DSM 2032 / 1pr3): 1 reaction and 1 gene.
The model assigns no subsystems; reactions are grouped by the KEGG pathway of their KEGG reaction, so a group may be only a fragment of its pathway. Arrows are two-way because the pipeline did not curate directions.

- CoA + 3-oxo-3-phenylpropionyl-CoA ⇌ acetyl-CoA(4-) + benzoyl-CoA in the intracellular. R05506 (EC 2.3.1.-, 2.3.1.16), encoded by MetaCyc_GH80_744_MONOMER.

Subsystem: Ethylbenzene degradation